One subsystem of Nmeningitidis (ParkinsonLab/Architect), a genome-scale metabolic model of an organism or community that the file does not name: 5 reactions and 5 genes.

1. L-glutamate:NADP+ oxidoreductase (deaminating), EC 1.4.1.4
   L-Glutamate; L-Glutamic acid; L-Glutaminic acid; Glutamate + NADP+; NADP; Nicotinamide adenine dinucleotide phosphate; beta-Nicotinamide adenine dinucleotide phosphate; TPN; Triphosphopyridine nucleotide; beta-NADP+ + H2O; Water <-> 2-Oxoglutarate; Oxoglutaric acid; 2-Ketoglutaric acid; alpha-Ketoglutaric acid + Ammonia; NH3 + NADPH; TPNH; Reduced nicotinamide adenine dinucleotide phosphate + H+; Hydron  (cytosol)
   Genes: AAF42057_pep_chromosome_ASM880v1_Chromosome_1786070_1787404_1_gene_NMB1710_transcript_AAF42057_gene_biotype_protein_coding_transcript_biotype_protein_coding_gene_symbol_gdhA_description_glutamate_dehydrogenase__NADP_specific

2. L-Glutamate:ammonia ligase (ADP-forming), EC 6.3.1.2
   ATP; Adenosine 5'-triphosphate + L-Glutamate; L-Glutamic acid; L-Glutaminic acid; Glutamate + Ammonia; NH3 -> ADP; Adenosine 5'-diphosphate + Orthophosphate; Phosphate; Phosphoric acid; Orthophosphoric acid + L-Glutamine; L-2-Aminoglutaramic acid  (cytosol)
   Genes: AAF40802_pep_chromosome_ASM880v1_Chromosome_365978_367396_1_gene_NMB0359_transcript_AAF40802_gene_biotype_protein_coding_transcript_biotype_protein_coding_gene_symbol_glnA_description_glutamate__ammonia_ligase

3. carbamate hydro-lyase
   Carbamate; Carbamic acid; Aminoformic acid <-> Ammonia; NH3 + CO2; Carbon dioxide  (cytosol)

4. nitric-oxide:ferricytochrome-c oxidoreductase, EC 1.7.2.1
   Nitric oxide; NO; Nitrogen monoxide + H2O; Water + Ferricytochrome c; Cytochrome c3+ <-> Nitrite + Ferrocytochrome c; Cytochrome c2+; Reduced cytochrome c + H+; Hydron  (cytosol)
   Genes: AAF41975_pep_chromosome_ASM880v1_Chromosome_1687956_1689128_1_gene_NMB1623_transcript_AAF41975_gene_biotype_protein_coding_transcript_biotype_protein_coding_gene_symbol_pan1_description_major_anaerobically_induced_outer_membrane_protein

5. ATP:carbamate phosphotransferase, EC 6.3.5.5
   ATP; Adenosine 5'-triphosphate + Carbamate; Carbamic acid; Aminoformic acid -> ADP; Adenosine 5'-diphosphate + Carbamoyl phosphate  (cytosol)
   Genes: AAF42183_pep_chromosome_ASM880v1_Chromosome_1952630_1953763_1_gene_NMB1849_transcript_AAF42183_gene_biotype_protein_coding_transcript_biotype_protein_coding_gene_symbol_carA_description_carbamoyl_phosphate_synthase__small_subunit or AAF42189_pep_chromosome_ASM880v1_Chromosome_1956479_1959694_1_gene_NMB1855_transcript_AAF42189_gene_biotype_protein_coding_transcript_biotype_protein_coding_gene_symbol_carB_description_carbamoyl_phosphate_synthase__large_subunit

Genes: AAF42057_pep_chromosome_ASM880v1_Chromosome_1786070_1787404_1_gene_NMB1710_transcript_AAF42057_gene_biotype_protein_coding_transcript_biotype_protein_coding_gene_symbol_gdhA_description_glutamate_dehydrogenase__NADP_specific, AAF40802_pep_chromosome_ASM880v1_Chromosome_365978_367396_1_gene_NMB0359_transcript_AAF40802_gene_biotype_protein_coding_transcript_biotype_protein_coding_gene_symbol_glnA_description_glutamate__ammonia_ligase, AAF41975_pep_chromosome_ASM880v1_Chromosome_1687956_1689128_1_gene_NMB1623_transcript_AAF41975_gene_biotype_protein_coding_transcript_biotype_protein_coding_gene_symbol_pan1_description_major_anaerobically_induced_outer_membrane_protein, AAF42183_pep_chromosome_ASM880v1_Chromosome_1952630_1953763_1_gene_NMB1849_transcript_AAF42183_gene_biotype_protein_coding_transcript_biotype_protein_coding_gene_symbol_carA_description_carbamoyl_phosphate_synthase__small_subunit, AAF42189_pep_chromosome_ASM880v1_Chromosome_1956479_1959694_1_gene_NMB1855_transcript_AAF42189_gene_biotype_protein_coding_transcript_biotype_protein_coding_gene_symbol_carB_description_carbamoyl_phosphate_synthase__large_subunit

Subsystem: Nitrogen metabolism